One subsystem of Path2Models BMID000000141187, a genome-scale metabolic model of Synechococcus sp. (strain CC9902): 23 reactions and 30 genes.
The model assigns no subsystems; reactions are grouped by the KEGG pathway of their KEGG reaction, so a group may be only a fragment of its pathway. Arrows are two-way because the pipeline did not curate directions.

1. D-fructose-1,6-bisphosphate D-glyceraldehyde-3-phosphate-lyase (glycerone-phosphate-forming), EC 4.1.2.13
   D-fructofuranose 1,6-bisphosphate(4-) ⇌ D-glyceraldehyde 3-phosphate + glycerone phosphate  (intracellular)
   Genes: Syncc9902_0796 or Syncc9902_0797 or MetaCyc_GJCI_2075_MONOMER or MetaCyc_GJCI_806_MONOMER or MetaCyc_GJCI_807_MONOMER

2. 2-dehydro-3-deoxy-D-gluconate-6-phosphate D-glyceraldehyde-3-phosphate-lyase, EC 4.1.2.-, 4.1.2.14
   pyruvate + D-glyceraldehyde 3-phosphate ⇌ 2-dehydro-3-deoxy-6-phosphonato-D-gluconate(3-)  (intracellular)
   Genes: Syncc9902_2042

3. 2-deoxy-D-ribose-5-phosphate acetaldehyde-lyase (D-glyceraldehyde-3-phosphate-forming), EC 4.1.2.4
   D-glyceraldehyde 3-phosphate + acetaldehyde ⇌ 2-deoxy-D-ribofuranose 5-phosphate(2-)  (intracellular)
   Genes: Syncc9902_0657 or MetaCyc_GJCI_667_MONOMER

4. R02750, EC 2.7.1.15
   H(+) + 2-deoxy-D-ribofuranose 5-phosphate(2-) + ADP ⇌ ATP + Deoxyribose  (intracellular)
   Genes: Syncc9902_1813

5. 2-deoxy-D-ribose 1-phosphate 1,5-phosphomutase, EC 5.4.2.7
   2-deoxy-alpha-D-ribose 1-phosphate(2-) ⇌ 2-deoxy-D-ribofuranose 5-phosphate(2-)  (intracellular)

6. Sedoheptulose-7-phosphate:D-glyceraldehyde-3-phosphate glycolaldehyde transferase, EC 2.2.1.1
   sedoheptulose 7-phosphate(2-) + D-glyceraldehyde 3-phosphate ⇌ D-xylulose 5-phosphate(2-) + D-ribose 5-phosphate  (intracellular)
   Genes: Syncc9902_0168 or MetaCyc_GJCI_170_MONOMER

7. ATP:D-ribose-5-phosphate diphosphotransferase, EC 2.7.6.1
   H(+) + AMP + 5-phosphoribosyl diphosphate ⇌ ATP + D-ribose 5-phosphate  (intracellular)
   Genes: Syncc9902_1371 or MetaCyc_GJCI_1385_MONOMER

8. ATP:D-ribose 5-phosphotransferase, EC 2.7.1.15
   H(+) + ADP + D-ribose 5-phosphate ⇌ ATP + beta-D-ribose  (intracellular)
   Genes: Syncc9902_1813

9. D-ribose-5-phosphate aldose-ketose-isomerase, EC 5.3.1.20, 5.3.1.6
   D-ribulose 5-phosphate(2-) ⇌ D-ribose 5-phosphate  (intracellular)
   Genes: Syncc9902_0601 or MetaCyc_GJCI_611_MONOMER

10. D-Ribose 1,5-phosphomutase, EC 5.4.2.2, 5.4.2.7
   alpha-D-ribose 1-phosphate(2-) ⇌ D-ribose 5-phosphate  (intracellular)
   Genes: Syncc9902_0392

11. D-Ribulose-5-phosphate 3-epimerase, EC 5.1.3.1
   D-xylulose 5-phosphate(2-) ⇌ D-ribulose 5-phosphate(2-)  (intracellular)
   Genes: Syncc9902_1230 or MetaCyc_GJCI_1243_MONOMER

12. 6-phospho-D-gluconate:NADP+ 2-oxidoreductase (decarboxylating), EC 1.1.1.-, 1.1.1.44
   CO(2) + D-ribulose 5-phosphate(2-) + NADPH ⇌ 6-phosphonatooxy-D-gluconate + NADP(+)  (intracellular)
   Genes: Syncc9902_1226 or MetaCyc_GJCI_1239_MONOMER

13. 6-Phospho-D-glucono-1,5-lactone lactonohydrolase, EC 3.1.1.31
   H2O + 6-O-phosphono-D-glucono-1,5-lactone ⇌ H(+) + 6-phosphonatooxy-D-gluconate  (intracellular)
   Genes: Syncc9902_1225 or MetaCyc_GJCI_1238_MONOMER

14. D-glucose-6-phosphate:NADP+ 1-oxidoreductase, EC 1.1.1.49
   H(+) + 6-O-phosphono-D-glucono-1,5-lactone + NADPH ⇌ NADP(+) + beta-D-glucose 6-phosphate(2-)  (intracellular)
   Genes: Syncc9902_0748 or MetaCyc_GJCI_759_MONOMER

15. alpha-D-Glucose 6-phosphate ketol-isomerase, EC 5.1.3.15, 5.3.1.9
   alpha-D-glucose 6-phosphate(2-) ⇌ beta-D-glucose 6-phosphate(2-)  (intracellular)
   Genes: Syncc9902_1105

16. D-Fructose 6-phosphate:D-glyceraldehyde-3-phosphate glycolaldehyde transferase, EC 2.2.1.1
   D-xylulose 5-phosphate(2-) + D-erythrose 4-phosphate(2-) ⇌ D-glyceraldehyde 3-phosphate + beta-D-fructofuranose 6-phosphate(2-)  (intracellular)
   Genes: Syncc9902_0168 or MetaCyc_GJCI_170_MONOMER

17. sedoheptulose-7-phosphate:D-glyceraldehyde-3-phosphate glyceronetransferase, EC 2.2.1.2
   D-erythrose 4-phosphate(2-) + beta-D-fructofuranose 6-phosphate(2-) ⇌ sedoheptulose 7-phosphate(2-) + D-glyceraldehyde 3-phosphate  (intracellular)
   Genes: Syncc9902_1653 or MetaCyc_GJCI_1669_MONOMER

18. D-Fructose-1,6-bisphosphate 1-phosphohydrolase, EC 3.1.3.11
   H2O + D-fructofuranose 1,6-bisphosphate(4-) ⇌ beta-D-fructofuranose 6-phosphate(2-) + phosphate  (intracellular)
   Genes: Syncc9902_1229 or MetaCyc_GJCI_1242_MONOMER

19. alpha-D-Glucose 6-phosphate ketol-isomerase, EC 5.3.1.9
   beta-D-fructofuranose 6-phosphate(2-) ⇌ alpha-D-glucose 6-phosphate(2-)  (intracellular)
   Genes: Syncc9902_1105 or MetaCyc_GJCI_1116_MONOMER

20. ATP:D-fructose-6-phosphate 1-phosphotransferase, EC 2.7.1.11
   H(+) + D-fructofuranose 1,6-bisphosphate(4-) + ADP ⇌ ATP + beta-D-fructofuranose 6-phosphate(2-)  (intracellular)
   Genes: Syncc9902_1229

21. ADP:D-fructose-6-phosphate 1-phosphotransferase, EC 2.7.1.146
   H(+) + AMP + D-fructofuranose 1,6-bisphosphate(4-) ⇌ ADP + beta-D-fructofuranose 6-phosphate(2-)  (intracellular)
   Genes: Syncc9902_1229

22. D-Glucono-1,5-lactone lactonohydrolase, EC 3.1.1.17
   H2O + D-glucono-1,5-lactone ⇌ H(+) + D-gluconate  (intracellular)

23. ATP:(R)-glycerate 2-phosphotransferase, EC 2.7.1.165, 2.7.1.31
   H(+) + 2-phospho-D-glycerate + ADP ⇌ D-glycerate + ATP  (intracellular)

Genes: Syncc9902_0796, Syncc9902_0797, MetaCyc_GJCI_2075_MONOMER, MetaCyc_GJCI_806_MONOMER, MetaCyc_GJCI_807_MONOMER, Syncc9902_1229, MetaCyc_GJCI_1242_MONOMER, Syncc9902_1105, MetaCyc_GJCI_1116_MONOMER, Syncc9902_2042, Syncc9902_1813, Syncc9902_0657, MetaCyc_GJCI_667_MONOMER, Syncc9902_1371, MetaCyc_GJCI_1385_MONOMER, Syncc9902_0168, MetaCyc_GJCI_170_MONOMER, Syncc9902_0601, MetaCyc_GJCI_611_MONOMER, Syncc9902_1230, MetaCyc_GJCI_1243_MONOMER, Syncc9902_1226, MetaCyc_GJCI_1239_MONOMER, Syncc9902_1225, MetaCyc_GJCI_1238_MONOMER, Syncc9902_0748, MetaCyc_GJCI_759_MONOMER, Syncc9902_1653, MetaCyc_GJCI_1669_MONOMER, Syncc9902_0392

Subsystem: Pentose phosphate pathway